GCA_000024945.1 (dienerlab/2026_strain_course): 4-oxopentanoate degradation
Organism: an organism or community that the file does not name
9 reactions and 1 gene.

- NADP + (R)-3-Hydroxyacyl-CoA <=> H+ + NADPH + 3-Oxoacyl-CoA in the cytosol. (3R)-3-Hydroxyacyl-CoA:NADP+ oxidoreductase (EC 1.1.1.36), encoded by CP001820_1_236. KEGG R01779; MetaNetX MNXR107165.
- NAD + M_3_Hydroxybutyryl_CoA <=> 2 H+ + NADH + Acetoacetyl-CoA in the cytosol. 3_Hydroxybutyryl_CoA_reductase (EC 1.1.1.36), encoded by CP001820_1_236.
- H+ + NADPH + Acetoacetyl-CoA => NADP + (R)-3-Hydroxybutanoyl-CoA in the cytosol. (R)-3-Hydroxybutanoyl-CoA:NADP+ oxidoreductase (EC 1.1.1.36), encoded by CP001820_1_236. KEGG R01977; MetaNetX MNXR107256.
- 2 H+ + NADPH + Acetoacetyl-CoA => NADP + 3-Hydroxybutanoyl-CoA in the cytosol. (S)-3-Hydroxybutanoyl-CoA:NADP+ oxidoreductase (EC 1.1.1.36), encoded by CP001820_1_236. KEGG R05576; MetaNetX MNXR109694.
- H+ + NADPH + 3-Oxodecanoyl-CoA <=> NADP + (R)-Hydroxydecanoyl-CoA in the cytosol. (3R)-3-Hydroxyacyl-CoA:NADP+ oxidoreductase (EC 1.1.1.36), encoded by CP001820_1_236.
- H+ + NADPH + 3-Oxododecanoyl-CoA <=> NADP + (R)-3-Hydroxydodecanoyl-CoA in the cytosol. (R)-Hydroxyacyl-CoA:NADP oxidoreductase (EC 1.1.1.36), encoded by CP001820_1_236.
- H+ + NADPH + 3-Oxotetradecanoyl-CoA <=> NADP + (R)-3-hydroxytetradecanoyl-coa in the cytosol. (3R)-3-Hydroxyacyl-CoA:NADP+ oxidoreductase (EC 1.1.1.36), encoded by CP001820_1_236.
- H+ + NADPH + 3-Oxohexanoyl-CoA <=> NADP + (R)-Hydroxyhexanoyl-CoA in the cytosol. (3R)-3-Hydroxyacyl-CoA:NADP+ oxidoreductase (EC 1.1.1.36), encoded by CP001820_1_236.
- H+ + NADPH + 3-Oxooctanoyl-CoA <=> NADP + (R)-Hydroxyoctanoyl-CoA in the cytosol. (3R)-3-Hydroxyacyl-CoA:NADP+ oxidoreductase (EC 1.1.1.36), encoded by CP001820_1_236.